Valine, leucine and isoleucine biosynthesis in Brevundimonas vesicularis
Subsystem of 41276.4 (emmamglass/ProbioticsAndWomensHealth), a genome-scale metabolic model of Brevundimonas vesicularis. It holds 16 reactions and 10 genes.
The model file names no subsystems; reactions are grouped by the subsystem or pathway that their identifiers have in BiGG, VMH, KEGG or MetaCyc, so a group may be only a fragment of its pathway.
Identifiers like bvc:CEP68_12240 are KEGG genes, often of other species, which seem to stand in for this genome's matching genes.

1. (S)-2-acetolactate pyruvate-lyase (carboxylating), EC 2.2.1.6, 4.1.3.18
   2 Pyruvate + H+ => CO2 + (2S)-2-hydroxy-2-methyl-3-oxobutanoate  (cytosol)
   Genes: bvc:CEP68_12240 or brev:E7T10_05790

2. (R)-2,3-Dihydroxy-3-methylbutanoate:NADP+ oxidoreductase (isomerizing), EC 1.1.1.86
   NADPH + H+ + (2S)-2-hydroxy-2-methyl-3-oxobutanoate <=> (2R)-2,3-dihydroxy-3-methylbutanoate + NADP  (cytosol)
   Genes: bvc:CEP68_12235 or bvc:CEP68_16365

3. (R)-2,3-Dihydroxy-3-methylbutanoate hydro-lyase, EC 4.2.1.9
   (2R)-2,3-dihydroxy-3-methylbutanoate => H2O + 3-Methyl-2-oxobutanoate  (cytosol)
   Genes: bvc:CEP68_12230 or bvc:CEP68_01700

4. 2-Isopropylmalate Synthase, EC 2.3.3.13, 4.1.3.12
   H2O + Acetyl-CoA + 3-Methyl-2-oxobutanoate => CoA + H+ + 2-Isopropylmalate  (cytosol)
   Genes: bvc:CEP68_12250

5. Isopropylmalate Isomerase, EC 4.2.1.33
   2-Isopropylmalate <=> H2O + 2-Isopropylmaleate  (cytosol)
   Genes: bvc:CEP68_12260 or bvc:CEP68_12255

6. Isopropylmalate Isomerase, EC 4.2.1.33
   3-Isopropylmalate <=> 2-Isopropylmaleate + H2O  (cytosol)
   Genes: bvc:CEP68_12260 or bvc:CEP68_12255

7. (S)-2-Acetolactate methylmutase, EC 1.1.1.86, 5.4.99.3
   (2S)-2-hydroxy-2-methyl-3-oxobutanoate <=> 2-Oxo-3-hydroxyisovalerate  (cytosol)
   Genes: bvc:CEP68_12235 or bvc:CEP68_16365

8. (R)-2,3-Dihydroxy-3-methylbutanoate:NADP+ oxidoreductase, EC 1.1.1.86
   NADP + 2,3-Dihydroxy-isovalerate <=> NADPH + H+ + 2-Oxo-3-hydroxyisovalerate  (cytosol)
   Genes: bvc:CEP68_12235 or bvc:CEP68_16365

9. (R)-2-Methylmalate Hydro-Lyase, EC 4.2.1.35
   D-Citramalate <=> H2O + Citraconate  (cytosol)
   Genes: bvc:CEP68_12260 or bvc:CEP68_12255

10. 2-methylmaleate hydratase
   Citraconate + H2O <=> D-erythro-3-Methylmalate  (cytosol)
   Genes: bvc:CEP68_12260 or bvc:CEP68_12255

11. (2R,3S)-3-methylmalate:NAD+ oxidoreductase, EC 1.1.1.85
   NAD + D-erythro-3-Methylmalate => NADH + CO2 + 2-Oxobutyrate  (cytosol)
   Genes: bvc:CEP68_12265

12. Acetolactate Synthase, EC 2.2.1.6
   Pyruvate + H+ + 2-Oxobutyrate <=> CO2 + 2-Aceto-2-hydroxybutanoate  (cytosol)
   Genes: bvc:CEP68_12240 or brev:E7T10_05790

13. (S)-2-Aceto-2-hydroxybutanoate:NADP+ oxidoreductase (isomerizing), EC 1.1.1.86, 5.4.99.3
   2-Aceto-2-hydroxybutanoate <=> (R)-3-Hydroxy-3-methyl-2-oxopentanoate  (cytosol)
   Genes: bvc:CEP68_12235 or bvc:CEP68_16365

14. (R)-2,3-Dihydroxy-3-methylpentanoate:NADP+ oxidoreductase, EC 1.1.1.86
   2,3-Dihydroxy-3-methylvalerate + NADP <=> NADPH + H+ + (R)-3-Hydroxy-3-methyl-2-oxopentanoate  (cytosol)
   Genes: bvc:CEP68_12235 or bvc:CEP68_16365

15. Dihydroxy-Acid Dehydratase, EC 4.2.1.9
   2,3-Dihydroxy-3-methylvalerate => H2O + 3MOP  (cytosol)
   Genes: bvc:CEP68_12230 or bvc:CEP68_01700

16. (2R,3S)-3-isopropylmalate:NAD+ oxidoreductase, EC 1.1.1.85
   NAD + 3-Isopropylmalate <=> 2-isopropyl-3-oxosuccinate + NADH + H+  (cytosol)
   Genes: bvc:CEP68_12265